One subsystem of AGORA2 Escherichia coli EC1862, a genome-scale metabolic model of Escherichia coli EC1862, version 2.01: 18 reactions and 32 genes.

reaction | equation | compartment | EC | gene rule | PMID
2-Hydroxybutyrate:NAD+ Oxidoreductase | 2-Hydroxybutyrate + NAD+ ⇌ 2-Oxobutanoate + H+ + NADH | cytosol | 1.1.1.27 | BE33_RS04475 | -
2-Oxobutanoate formate lyase | 2-Oxobutanoate + CoA → Formate + Propanoyl-CoA | cytosol | 2.3.1.54 | (BE33_RS06905 or BE33_RS02585) or BE33_RS06905 | -
2-Methylcitrate Synthase | H2O + Oxaloacetate + Propanoyl-CoA → 2-methylcitrate(3-) + CoA + H+ | cytosol | 2.3.3.5 | (BE33_RS23325 or WP_001285914.1) or BE33_RS02310 | -
2-methylcitrate dehydratase | 2-methylcitrate(3-) → (Z)-but-2-ene-1,2,3-tricarboxylate + H2O | cytosol | 4.2.1.79 | WP_001275870.1 or BE33_RS23320 | -
2-methylisocitrate dehydratase | (Z)-but-2-ene-1,2,3-tricarboxylate + H2O → (2S,3R)-3-hydroxybutane-1,2,3-tricarboxylate | cytosol | 4.2.1.99 | - | -
methylisocitrate lyase | (2S,3R)-3-hydroxybutane-1,2,3-tricarboxylate ⇌ Pyruvate + Succinate | cytosol | 4.1.3.30 | WP_000052201.1 or BE33_RS23330 | -
Malonyl CoA pyruvate carboxytransferase | Malonyl-CoA + Pyruvate ⇌ Acetyl-CoA + Oxaloacetate | cytosol | - | BE33_RS01070 | -
S 2 Methyl 3 oxopropanoyl CoA pyruvate carboxyltransferase | (S)-methylmalonyl-CoA(5-) + Pyruvate ⇌ Oxaloacetate + Propanoyl-CoA | cytosol | - | BE33_RS01070 | -
Propanoyl-CoA:acetyl-CoA C-acyltransferase | choloyl-CoA(4-) + Propanoyl-CoA ⇌ 3alpha,7alpha,12alpha-trihydroxy-24-oxo-5beta-cholestan-26-oyl-CoA(4-) + CoA | cytosol | - | BE33_RS23280 or WP_001301800.1 | -
Phosphate acetyltransferase | phosphate + Propanoyl-CoA → CoA + Propanoyl phosphate | cytosol | 2.3.1.8 | BE33_RS11075 or WP_000582946.1 or WP_000086716.1 | -
Propionate kinase | ADP + Propanoyl phosphate ⇌ ATP + Propionate | cytosol | 2.7.2.1 | (WP_000095707.1 or BE33_RS11080 or BE33_RS06900) or (BE33_RS06900 or WP_001301837.1) or (BE33_RS06900 or WP_001301837.1) | -
Acetate Coenzyme A Ligase (ADP-Forming) | ATP + CoA + Propionate → ADP + phosphate + Propanoyl-CoA | cytosol | 6.2.1.13 | (BE33_RS01940 or WP_000078217.1) and (BE33_RS23315 or WP_000010271.1) | -
Acetyl Coenzyme A Synthase (Propionate) | ATP + CoA + Propionate → AMP + Propanoyl-CoA + Diphosphate | cytosol | 6.2.1.17 | WP_000010271.1 or BE33_RS23315 | -
3-Hydroxypropionate Dehydrogenase | 3-hydroxypropionate + NAD+ ⇌ H+ + 3-oxopropanoate + NADH | cytosol | 1.1.1.59 | BE33_RS15840 | -
3-Oxopropanoate:NADP+ oxidoreductase (decarboxylating, CoA-acetylating) | CoA + 3-oxopropanoate + NADP+ ⇌ H+ + Malonyl-CoA + NADPH | cytosol | - | WP_000799956.1 or BE33_RS05510 | -
Acetoacetyl Coenzyme A:Acetate Coa-Transferase | Acetoacetate + ATP + CoA → Acetoacetyl-CoA + AMP + Diphosphate | cytosol | 6.2.1.16 | unknown gene and (WP_000954308.1 or BE33_RS14390) | -
ATP:branched-chain-fatty-acid 1-phosphotransferase | ATP + H+ + Isobutyrate, 2-Methylpropanoate ⇌ 2-Methylpropanoyl phosphate + ADP | cytosol | - | WP_001290322.1 | -
Methylmalonyl-CoA mutase | Succinyl-CoA ⇌ (R)-methylmalonyl-CoA(5-) | cytosol | 5.4.99.2 | BE33_RS07900 or WP_000064252.1 | -

Genes: BE33_RS04475, BE33_RS15840, WP_000954308.1, BE33_RS14390, BE33_RS01940, WP_000078217.1, BE33_RS23315, WP_000010271.1, WP_001290322.1, BE33_RS01070, WP_001275870.1, BE33_RS23320, WP_000052201.1, BE33_RS23330, BE33_RS23325, WP_001285914.1, BE33_RS02310, BE33_RS07900, WP_000064252.1, WP_000799956.1, BE33_RS05510, BE33_RS06905, BE33_RS02585, WP_000095707.1, BE33_RS11080, BE33_RS06900, WP_001301837.1, BE33_RS23280, WP_001301800.1, BE33_RS11075, WP_000582946.1, WP_000086716.1

Subsystem: Propanoate metabolism